One subsystem of TRUNC_050 (petemeng/metagenomics-best-practices), a genome-scale metabolic model of an organism or community that the file does not name: 13 reactions and 2 genes.

- D-fructose-1,6-bisphosphate ⇌ Glycerone-phosphate + Glyceraldehyde3-phosphate in the cytosol. D-fructose-1,6-bisphosphate D-glyceraldehyde-3-phosphate-lyase (glycerone-phosphate-forming) (EC 4.1.2.13), encoded by TRUNC_050__k141_55353_16.
- Sedoheptulose 1,7-bisphosphate ⇌ Glycerone-phosphate + D-Erythrose4-phosphate in the cytosol. Sedoheptulose 1,7-bisphosphate D-glyceraldehyde-3-phosphate-lyase (EC 4.1.2.13), encoded by TRUNC_050__k141_55353_16.
- D-fructose-1-phosphate ⇌ Glycerone-phosphate + D-Glyceraldehyde in the cytosol. D-Fructose 1-phosphate D-glyceraldehyde-3-phosphate-lyase (EC 4.1.2.13), encoded by TRUNC_050__k141_55353_16.
- 1,6-di-O-phosphonato-beta-D-fructofuranose ⇌ Glycerone-phosphate + Glyceraldehyde3-phosphate in the cytosol. beta-D-fructose-1,6-bisphosphate D-glyceraldehyde-3-phosphate-lyase (glycerone-phosphate-forming) (EC 4.1.2.13), encoded by TRUNC_050__k141_55353_16.
- D-fructose-6-phosphate + Glyceraldehyde3-phosphate ⇌ D-Xylulose5-phosphate + D-Erythrose4-phosphate in the cytosol. D-Fructose 6-phosphate:D-glyceraldehyde-3-phosphate glycolaldehyde transferase (EC 2.2.1.1), encoded by TRUNC_050__k141_55353_12.
- Glyceraldehyde3-phosphate + Sedoheptulose7-phosphate ⇌ ribose-5-phosphate + D-Xylulose5-phosphate in the cytosol. Sedoheptulose-7-phosphate:D-glyceraldehyde-3-phosphate glycolaldehyde transferase (EC 2.2.1.1), encoded by TRUNC_050__k141_55353_12.
- ribose-5-phosphate + Aminofructose 6-phosphate ⇌ Sedoheptulose7-phosphate + Iminoerythrose 4-phosphate in the cytosol. sedoheptulose-7-phosphate:D-glyceraldehyde-3-phosphate glycolaldehydetransferase (EC 2.2.1.1), encoded by TRUNC_050__k141_55353_12.
- TPP + Sedoheptulose7-phosphate ⇌ ribose-5-phosphate + 2-(1,2-Dihydroxyethyl)-TPP in the cytosol. D-Sedoheptulose-7-phosphate:thiamin diphosphate glycolaldehydetransferase (EC 2.2.1.1), encoded by TRUNC_050__k141_55353_12.
- TPP + D-Xylulose5-phosphate ⇌ Glyceraldehyde3-phosphate + 2-(1,2-Dihydroxyethyl)-TPP in the cytosol. D-xylulose-5-phosphate:thiamin diphosphate glycolaldehydetransferase (EC 2.2.1.1), encoded by TRUNC_050__k141_55353_12.
- Glyceraldehyde3-phosphate + Sedoheptulose7-phosphate ⇌ D-Xylulose5-phosphate + alpha-D-Ribose 5-phosphate in the cytosol. Sedoheptulose-7-phosphate:D-glyceraldehyde-3-phosphate glycolaldehyde transferase (EC 2.2.1.1), encoded by TRUNC_050__k141_55353_12.
- Glyceraldehyde3-phosphate + 6-O-phosphonato-beta-D-fructofuranose ⇌ D-Xylulose5-phosphate + D-Erythrose4-phosphate in the cytosol. beta-D-Fructose 6-phosphate:D-glyceraldehyde-3-phosphate glycolaldehyde transferase (EC 2.2.1.1), encoded by TRUNC_050__k141_55353_12.
- Aminofructose 6-phosphate + alpha-D-Ribose 5-phosphate ⇌ Sedoheptulose7-phosphate + Iminoerythrose 4-phosphate in the cytosol. sedoheptulose-7-phosphate:D-glyceraldehyde-3-phosphate glycolaldehydetransferase (EC 2.2.1.1), encoded by TRUNC_050__k141_55353_12.
- TPP + Sedoheptulose7-phosphate ⇌ 2-(1,2-Dihydroxyethyl)-TPP + alpha-D-Ribose 5-phosphate in the cytosol. D-Sedoheptulose-7-phosphate:thiamin diphosphate glycolaldehydetransferase (EC 2.2.1.1), encoded by TRUNC_050__k141_55353_12.

Genes: TRUNC_050__k141_55353_12, TRUNC_050__k141_55353_16

Subsystem: formaldehyde assimilation II (assimilatory RuMP Cycle)